octane oxidation in an organism or community that the file does not name
Subsystem of B_fragilis_NCTC9343 (cumbof/muODE), a genome-scale metabolic model of an organism or community that the file does not name. It holds 58 reactions and 4 genes.

- H2O + NADP + 2,5-Dioxopentanoate <-> 2 H+ + NADPH + 2-Oxoglutarate in the cytosol. 2,5-dioxopentanoate:NADP+ 5-oxidoreductase (EC 1.2.1.3), no gene assigned.
- H2O + NAD + Acetaldehyde -> 2 H+ + NADH + Acetate in the cytosol. Acetaldehyde:NAD+ oxidoreductase (EC 1.2.1.3), no gene assigned.
- 2 H+ + NADH + beta-Alanine <-> H2O + NAD + 3-Aminopropanal in the cytosol. 3-aminopropanal:NAD+ oxidoreductase (EC 1.2.1.3), no gene assigned.
- ATP + CoA + Butyrate -> H+ + AMP + PPi + Butyryl-CoA in the cytosol. Butanoate:CoA ligase (AMP-forming) (EC 6.2.1.2, 6.2.1.3), encoded by NC_003228_3_305 or NC_003228_3_3566 or NC_003228_3_4193 or NC_003228_3_453.
- ATP + CoA + Palmitate -> H+ + AMP + PPi + Palmitoyl-CoA in the cytosol. Palmitate:CoA ligase (AMP-forming) (EC 6.2.1.2, 6.2.1.3), encoded by NC_003228_3_305 or NC_003228_3_3566 or NC_003228_3_4193 or NC_003228_3_453.
- H2O + NAD + D-Glyceraldehyde -> 2 H+ + NADH + Glycerate in the cytosol. D-Glyceraldehyde:NAD+ oxidoreductase (EC 1.2.1.3), no gene assigned.
- H2O + NADP + 4-Aminobutanal -> 2 H+ + NADPH + GABA in the cytosol. 4-Aminobutyraldehyde:NAD+ oxidoreductase (EC 1.2.1.3), no gene assigned.
- H2O + NAD + 4-Aminobutanal -> 2 H+ + NADH + GABA in the cytosol. 4-aminobutanal:NAD+ 1-oxidoreductase (EC 1.2.1.3), no gene assigned.
- H2O + NAD + Indoleacetaldehyde <-> 2 H+ + NADH + Indoleacetate in the cytosol. Indole-3-acetaldehyde:NAD+ oxidoreductase (EC 1.2.1.3), no gene assigned.
- H2O + NAD + 2-Propyn-1-al <-> 2 H+ + NADH + Propynoate in the cytosol. 2-Propyn-1-al:NAD+ oxidoreductase (EC 1.2.1.3), no gene assigned.
- 2 H2O + NAD + Glucurone -> 3 H+ + NADH + D-Glucarate in the cytosol. D-Glucuronolactone:NAD+ oxidoreductase (EC 1.2.1.3), no gene assigned.
- H2O + NAD + 4-Trimethylammoniobutanal <-> 2 H+ + NADH + gamma-butyrobetaine in the cytosol. 4-Trimethylammoniobutanal:NAD+ 1-oxidoreductase (EC 1.2.1.3), no gene assigned.
- H2O + NAD + Protocatechuatealdehyde <-> 2 H+ + NADH + Homoprotocatechuate in the cytosol. 3,4-Dihydroxyphenylacetaldehyde:NAD+ oxidoreductase (EC 1.2.1.3), no gene assigned.
- H2O + NAD + 3-Oxo-2-methylpropanoate <-> 2 H+ + NADH + Methylmalonate in the cytosol. (S)-Methylmalonate semialdehyde:NAD+ oxidoreductase (EC 1.2.1.3), no gene assigned.
- H2O + NAD + Imidazole acetaldehyde <-> 2 H+ + NADH + 4-Imidazoleacetate in the cytosol. Imidazole acetaldehyde:NAD+ oxidoreductase (EC 1.2.1.3), no gene assigned.
- H2O + NAD + 3alpha,7alpha-Dihydroxy-5beta-cholestan-26-al <-> 2 H+ + NADH + 3alpha,7alpha-Dihydroxy-5beta-cholestanate in the cytosol. 3alpha,7alpha-Dihydroxy-5beta-cholestan-26-al:NAD+ oxidoreductase (EC 1.2.1.3), no gene assigned.
- H2O + NAD + 3,4-Dihydroxymandelaldehyde <-> 2 H+ + NADH + Dihydroxymandelic acid in the cytosol. 3,4-Dihydroxymandelaldehyde:NAD+ oxidoreductase (EC 1.2.1.3), no gene assigned.
- H2O + NAD + 3-Methoxy-4-hydroxyphenylglycolaldehyde <-> 2 H+ + NADH + Vanillylmandelic acid in the cytosol. 3-Methoxy-4-hydroxyphenylglycolaldehyde:NAD+ oxidoreductase (EC 1.2.1.3), no gene assigned.
- H2O + NAD + 5-Hydroxyindoleacetaldehyde <-> 2 H+ + NADH + 5-Hydroxyindoleacetate in the cytosol. 5-Hydroxyindoleacetaldehyde:NAD+ oxidoreductase (EC 1.2.1.3), no gene assigned.
- H2O + NAD + N4-Acetylaminobutanal <-> 2 H+ + NADH + 4-Acetamidobutanoate in the cytosol. N4-Acetylaminobutanal:NAD+ oxidoreductase (EC 1.2.1.3), no gene assigned.
- H2O + NAD + 2-Chloroethanal <-> 2 H+ + NADH + Chloroacetic acid in the cytosol. Chloroacetaldehyde:NAD+ oxidoreductase (EC 1.2.1.3), no gene assigned.
- H2O + NAD + Perillaldehyde <-> 2 H+ + NADH + Perillic acid in the cytosol. Aldehyde:NAD+ oxidoreductase (EC 1.2.1.3), no gene assigned.
- ATP + CoA + fa1 -> AMP + PPi + fa1coa in the cytosol. FACOAL140(ISO) (EC 6.2.1.2, 6.2.1.3), encoded by NC_003228_3_305 or NC_003228_3_3566 or NC_003228_3_4193 or NC_003228_3_453.
- ATP + CoA + fa4 -> AMP + PPi + fa4coa in the cytosol. FACOAL150(anteiso) (EC 6.2.1.2, 6.2.1.3), encoded by NC_003228_3_305 or NC_003228_3_3566 or NC_003228_3_4193 or NC_003228_3_453.
- ATP + CoA + fa3 -> AMP + PPi + fa3coa in the cytosol. FACOAL150(ISO) (EC 6.2.1.2, 6.2.1.3), encoded by NC_003228_3_305 or NC_003228_3_3566 or NC_003228_3_4193 or NC_003228_3_453.
- ATP + CoA + fa6 -> AMP + PPi + fa6coa in the cytosol. FACOAL160(ISO) (EC 6.2.1.2, 6.2.1.3), encoded by NC_003228_3_305 or NC_003228_3_3566 or NC_003228_3_4193 or NC_003228_3_453.
- ATP + CoA + fa12 -> AMP + PPi + fa12coa in the cytosol. FACOAL170(anteiso) (EC 6.2.1.2, 6.2.1.3), encoded by NC_003228_3_305 or NC_003228_3_3566 or NC_003228_3_4193 or NC_003228_3_453.
- ATP + CoA + fa11 -> AMP + PPi + fa11coa in the cytosol. FACOAL170(ISO) (EC 6.2.1.2, 6.2.1.3), encoded by NC_003228_3_305 or NC_003228_3_3566 or NC_003228_3_4193 or NC_003228_3_453.
- ATP + CoA + Myristic acid -> H+ + AMP + PPi + Myristoyl-CoA in the cytosol. acyl-coenzyme A ligase (EC 6.2.1.2, 6.2.1.3), encoded by NC_003228_3_305 or NC_003228_3_3566 or NC_003228_3_4193 or NC_003228_3_453.
- ATP [cytosol] + CoA [cytosol] + H+ [extracellular space] + Decanoate [extracellular space] -> 2 H+ [cytosol] + AMP [cytosol] + PPi [cytosol] + Decanoyl-CoA [cytosol]. fatty-acid-CoA ligase (decanoate transport via vectoral Co-A coupling) (EC 6.2.1.2, 6.2.1.3), encoded by NC_003228_3_305 or NC_003228_3_3566 or NC_003228_3_4193 or NC_003228_3_453.
- ATP [cytosol] + CoA [cytosol] + H+ [extracellular space] + ddca [extracellular space] -> 2 H+ [cytosol] + AMP [cytosol] + PPi [cytosol] + Lauroyl-CoA [cytosol]. fatty-acid-CoA ligase (dodecanoate transport via vectoral Co-A coupling) (EC 6.2.1.2, 6.2.1.3), encoded by NC_003228_3_305 or NC_003228_3_3566 or NC_003228_3_4193 or NC_003228_3_453.
- ATP [cytosol] + CoA [cytosol] + H+ [extracellular space] + Myristic acid [extracellular space] -> 2 H+ [cytosol] + AMP [cytosol] + PPi [cytosol] + Myristoyl-CoA [cytosol]. fatty-acid-CoA ligase (tetradecanoate transport via vectoral Co-A coupling) (EC 6.2.1.2, 6.2.1.3), encoded by NC_003228_3_305 or NC_003228_3_3566 or NC_003228_3_4193 or NC_003228_3_453.
- ATP [cytosol] + CoA [cytosol] + H+ [extracellular space] + tetradecenoate [extracellular space] -> H+ [cytosol] + AMP [cytosol] + PPi [cytosol] + Tetradecenoyl-CoA [cytosol]. fatty-acid-CoA ligase (tetradecenoate transport via vectoral Co-A coupling) (EC 6.2.1.2, 6.2.1.3), encoded by NC_003228_3_305 or NC_003228_3_3566 or NC_003228_3_4193 or NC_003228_3_453.
- ATP [cytosol] + CoA [cytosol] + H+ [extracellular space] + Palmitate [extracellular space] -> 2 H+ [cytosol] + AMP [cytosol] + PPi [cytosol] + Palmitoyl-CoA [cytosol]. fatty-acid-CoA ligase (hexadecanoate transport via vectoral Co-A coupling) (EC 6.2.1.2, 6.2.1.3), encoded by NC_003228_3_305 or NC_003228_3_3566 or NC_003228_3_4193 or NC_003228_3_453.
- ATP [cytosol] + CoA [cytosol] + H+ [extracellular space] + hexadecenoate [extracellular space] -> H+ [cytosol] + AMP [cytosol] + PPi [cytosol] + Hexadecenoyl-CoA [cytosol]. fatty-acid-CoA ligase (hexadecenoate transport via vectoral Co-A coupling) (EC 6.2.1.2, 6.2.1.3), encoded by NC_003228_3_305 or NC_003228_3_3566 or NC_003228_3_4193 or NC_003228_3_453.
- ATP [cytosol] + CoA [cytosol] + H+ [extracellular space] + ocdca [extracellular space] -> 2 H+ [cytosol] + AMP [cytosol] + PPi [cytosol] + strcoa [cytosol]. fatty-acid-CoA ligase (octadecanoate transport via vectoral Co-A coupling) (EC 6.2.1.2, 6.2.1.3), encoded by NC_003228_3_305 or NC_003228_3_3566 or NC_003228_3_4193 or NC_003228_3_453.
- ATP [cytosol] + CoA [cytosol] + H+ [extracellular space] + octadecenoate [extracellular space] -> H+ [cytosol] + AMP [cytosol] + PPi [cytosol] + Octadecenoyl-CoA [cytosol]. fatty-acid-CoA ligase (octadecenoate transport via vectoral Co-A coupling) (EC 6.2.1.2, 6.2.1.3), encoded by NC_003228_3_305 or NC_003228_3_3566 or NC_003228_3_4193 or NC_003228_3_453.
- ATP [cytosol] + CoA [cytosol] + H+ [extracellular space] + Hexanoate [extracellular space] -> 2 H+ [cytosol] + AMP [cytosol] + PPi [cytosol] + Hexanoyl-CoA [cytosol]. fatty-acid-CoA ligase (hexanoate transport via vectoral Co-A coupling) (EC 6.2.1.2, 6.2.1.3), encoded by NC_003228_3_305 or NC_003228_3_3566 or NC_003228_3_4193 or NC_003228_3_453.
- ATP [cytosol] + CoA [cytosol] + H+ [extracellular space] + octanoate [extracellular space] -> 2 H+ [cytosol] + AMP [cytosol] + PPi [cytosol] + Octanoyl-CoA [cytosol]. fatty-acid-CoA ligase (octanoate transport via vectoral Co-A coupling) (EC 6.2.1.2, 6.2.1.3), encoded by NC_003228_3_305 or NC_003228_3_3566 or NC_003228_3_4193 or NC_003228_3_453.
- ATP + CoA + octadecynoate -> AMP + PPi + Octadecynoyl-CoA in the cytosol. fatty-acid--CoA ligase (octadecynoate) (EC 6.2.1.2, 6.2.1.3), encoded by NC_003228_3_305 or NC_003228_3_3566 or NC_003228_3_4193 or NC_003228_3_453.
- ATP + CoA + ocdca -> H+ + AMP + PPi + strcoa in the cytosol. acyl-coenzyme A ligase (EC 6.2.1.2, 6.2.1.3), encoded by NC_003228_3_305 or NC_003228_3_3566 or NC_003228_3_4193 or NC_003228_3_453.
- ATP + CoA + ddca -> H+ + AMP + PPi + Lauroyl-CoA in the cytosol. acyl-coenzyme A ligase (EC 6.2.1.2, 6.2.1.3), encoded by NC_003228_3_305 or NC_003228_3_3566 or NC_003228_3_4193 or NC_003228_3_453.
- ATP + CoA + Decanoate -> H+ + AMP + PPi + Decanoyl-CoA in the cytosol. fatty-acid--CoA ligase (decanoate), peroxisomal (EC 6.2.1.2, 6.2.1.3), encoded by NC_003228_3_305 or NC_003228_3_3566 or NC_003228_3_4193 or NC_003228_3_453.
- H2O + NAD + octanal <-> 2 H+ + NADH + octanoate in the cytosol. 1-octanal dehydrogenase (NAD+) (EC 1.2.1.3), no gene assigned.
- ATP + CoA + octanoate -> H+ + AMP + PPi + Octanoyl-CoA in the cytosol. octanoyl-CoA ligase (EC 6.2.1.2, 6.2.1.3), encoded by NC_003228_3_305 or NC_003228_3_3566 or NC_003228_3_4193 or NC_003228_3_453.
- H2O + NAD + 1-Octanal <-> 2 H+ + NADH + octanoate in the cytosol. fatty aldehyde dehydrogenase (EC 1.2.1.3), no gene assigned.
- ATP + CoA + Fatty acid (Iso-C16:1) <-> H+ + AMP + PPi + Iso-C16:1 CoA in the cytosol. fatty-acid--CoA ligase (Iso-C16:1) (EC 6.2.1.2, 6.2.1.3), encoded by NC_003228_3_305 or NC_003228_3_3566 or NC_003228_3_4193 or NC_003228_3_453.
- ATP + CoA + Fatty acid (Anteiso-C17:1) <-> H+ + AMP + PPi + Anteiso-C17:1 CoA in the cytosol. fatty-acid--CoA ligase (anteiso-C17:1) (EC 6.2.1.2, 6.2.1.3), encoded by NC_003228_3_305 or NC_003228_3_3566 or NC_003228_3_4193 or NC_003228_3_453.
- ATP + CoA + Fatty acid (Iso-C17:1) <-> H+ + AMP + PPi + Iso-C17:1 CoA in the cytosol. fatty-acid--CoA ligase (Iso-C17:1) (EC 6.2.1.2, 6.2.1.3), encoded by NC_003228_3_305 or NC_003228_3_3566 or NC_003228_3_4193 or NC_003228_3_453.
- ATP + CoA + fa1 -> AMP + PPi + Iso-C14:0 CoA in the cytosol. fatty-acid--CoA ligase (Iso-C14:0) (EC 6.2.1.2, 6.2.1.3), encoded by NC_003228_3_305 or NC_003228_3_3566 or NC_003228_3_4193 or NC_003228_3_453.
- ATP + CoA + fa4 -> AMP + PPi + Anteiso-C15:0 CoA in the cytosol. fatty-acid--CoA ligase (anteiso-C15:0) (EC 6.2.1.2, 6.2.1.3), encoded by NC_003228_3_305 or NC_003228_3_3566 or NC_003228_3_4193 or NC_003228_3_453.
- ATP + CoA + fa3 -> AMP + PPi + Iso-C15:0 CoA in the cytosol. fatty-acid--CoA ligase (Iso-C15:0) (EC 6.2.1.2, 6.2.1.3), encoded by NC_003228_3_305 or NC_003228_3_3566 or NC_003228_3_4193 or NC_003228_3_453.
- ATP + CoA + fa6 -> AMP + PPi + Iso-C16:0 CoA in the cytosol. fatty-acid--CoA ligase (Iso-C16:0) (EC 6.2.1.2, 6.2.1.3), encoded by NC_003228_3_305 or NC_003228_3_3566 or NC_003228_3_4193 or NC_003228_3_453.
- ATP + CoA + fa11 -> AMP + PPi + Iso-C17:0 CoA in the cytosol. fatty-acid--CoA ligase (Iso-C17:0) (EC 6.2.1.2, 6.2.1.3), encoded by NC_003228_3_305 or NC_003228_3_3566 or NC_003228_3_4193 or NC_003228_3_453.
- ATP + CoA + Oleate -> H+ + AMP + PPi + cis-octadec-9-enoyl-coa in the cytosol. acyl coa transferase (c18:1(c9)) (EC 6.2.1.2, 6.2.1.3), encoded by NC_003228_3_305 or NC_003228_3_3566 or NC_003228_3_4193 or NC_003228_3_453.
- H2O + NADP + Acetaldehyde -> 2 H+ + NADPH + Acetate in the cytosol. aldehyde dehydrogenase, putative / antiquitin, putative (EC 1.2.1.3), no gene assigned.
- H2O + NAD + 3-Butyn-1-al <-> 2 H+ + NADH + 3-Butynoate in the cytosol. 3-Butyn-1-al:NAD+ oxidoreductase (EC 1.2.1.3), no gene assigned.
- H2O + NAD + 2-Oxopropanal -> Pyruvate + 2 H+ + NADH in the cytosol. ALDEHYDE DEHYDROGENASE (EC 1.2.1.3), no gene assigned.

Genes: NC_003228_3_305, NC_003228_3_3566, NC_003228_3_4193, NC_003228_3_453